Streptomycin biosynthesis in Desulfobacca acetoxidans (strain ATCC 700848 / DSM 11109 / ASRB2)
Subsystem of Path2Models BMID000000140546, a genome-scale metabolic model of Desulfobacca acetoxidans (strain ATCC 700848 / DSM 11109 / ASRB2). It holds 6 reactions and 13 genes.
The model assigns no subsystems; reactions are grouped by the KEGG pathway of their KEGG reaction, so a group may be only a fragment of its pathway. Arrows are two-way because the pipeline did not curate directions.

1. ATP:D-glucose 6-phosphotransferase, EC 2.7.1.1, 2.7.1.2
   H(+) + beta-D-glucose 6-phosphate(2-) + ADP ⇌ ATP + D-glucopyranose  (intracellular)
   Genes: Desac_1053

2. 1D-myo-Inositol 3-phosphate phosphohydrolase, EC 3.1.3.25
   H2O + 1D-myo-inositol 3-phosphate(2-) ⇌ myo-inositol + phosphate  (intracellular)
   Genes: Desac_1846

3. dTDP-6-deoxy-L-talose:NADP+ 4-oxidoreductase, EC 1.1.1.133, 1.1.1.134
   H(+) + dTDP-4-dehydro-6-deoxy-L-mannose(2-) + NADPH ⇌ NADP(+) + dTDP-6-deoxy-beta-L-mannose  (intracellular)
   Genes: Desac_2546 or MetaCyc_GHK9_2588_MONOMER

4. dTDP-4-dehydro-6-deoxy-D-glucose 3,5-epimerase, EC 5.1.3.13
   dTDP-4-dehydro-6-deoxy-L-mannose(2-) ⇌ dTDP-4-dehydro-6-deoxy-alpha-D-glucose  (intracellular)
   Genes: Desac_2545 or MetaCyc_GHK9_2587_MONOMER

5. dTDPglucose 4,6-hydro-lyase, EC 4.2.1.46
   H2O + dTDP-4-dehydro-6-deoxy-alpha-D-glucose ⇌ dTDP-alpha-D-glucose  (intracellular)
   Genes: Desac_0043 or Desac_2544 or MetaCyc_GHK9_1161_MONOMER or MetaCyc_GHK9_1667_MONOMER or MetaCyc_GHK9_2586_MONOMER

6. dTTP:alpha-D-glucose-1-phosphate thymidylyltransferase, EC 2.7.7.24, 2.7.7.33
   H(+) + diphosphate(3-) + dTDP-alpha-D-glucose ⇌ H(+) + dTTP(3-) + alpha-D-glucose 1-phosphate(2-)  (intracellular)
   Genes: Desac_2540 or MetaCyc_GHK9_2582_MONOMER